Path2Models BMID000000141052: Reactions with no subsystem (part 5 of 6)
Organism: Escherichia coli (strain ATCC 55124 / KO11)
899 reactions and 705 genes.

619. MNXR62270_i, EC 2.4.1.227
   H(+) + N-acetylglucosamine--N-acetylmuramyl-(pentapeptide) pyrophosphoryl-decaprenol + UDP <=> N-acetylmuramoyl-pentapeptide-diphospho-decaprenol + UDP-N-acetyl-alpha-D-glucosamine(2-)  (intracellular)
   Genes: MetaCyc_GI1Q_3899_MONOMER

620. MNXR61617_i, EC 2.7.8.6
   UMP(2-) + α-D-galactosyl-diphosphoundecaprenol <=> ditrans,octacis-undecaprenyl phosphate + UDP-alpha-D-galactose  (intracellular)
   Genes: MetaCyc_GI1Q_1783_MONOMER

621. MNXR63879_i, EC 2.4.1.44
   H(+) + UDP + galactosyl-glucosyl-(heptosyl)3-Kdo2-lipid A-bisphosphate <=> UDP-alpha-D-galactose + glucosyl-(heptosyl)3-Kdo2-lipid A-bisphosphate  (intracellular)
   Genes: MetaCyc_GI1Q_95_MONOMER

622. MNXR37957_i, EC 2.7.1.-
   H(+) + ADP + glucosyl-(heptosyl)3-Kdo2-lipid A-bisphosphate <=> ATP + glucosyl-(heptosyl)3-Kdo2-lipid A-phosphate  (intracellular)
   Genes: MetaCyc_GI1Q_97_MONOMER

623. MNXR37956_i, EC 2.4.-.-
   H(+) + ADP + glucosyl-(heptosyl)3-Kdo2-lipid A-phosphate <=> ADP-L-glycero-beta-D-manno-heptose + glucosyl-(heptosyl)2-Kdo2-lipid A-phosphate  (intracellular)
   Genes: MetaCyc_GI1Q_92_MONOMER

624. MNXR37955_i, EC 2.7.1.-
   H(+) + ADP + glucosyl-(heptosyl)2-Kdo2-lipid A-phosphate <=> ATP + glucosyl-(heptosyl)2-Kdo2-lipid A  (intracellular)
   Genes: MetaCyc_GI1Q_94_MONOMER

625. MNXR63878_i, EC 2.4.1.-
   H(+) + UDP + glucosyl-(heptosyl)2-Kdo2-lipid A <=> UDP-D-glucose(2-) + (heptosyl)2-Kdo2-lipid A  (intracellular)
   Genes: MetaCyc_GI1Q_93_MONOMER

626. MNXR37951_i, EC 2.-.-.-
   H(+) + ADP + (heptosyl)2-Kdo2-lipid A <=> ADP-L-glycero-beta-D-manno-heptose + heptosyl-Kdo2-lipid A  (intracellular)
   Genes: MetaCyc_GI1Q_102_MONOMER

627. MNXR24189_i
   H(+) + heptosyl-Kdo2-lipid IVA + ADP <=> (KDO)2-lipid IVA + ADP-L-glycero-beta-D-manno-heptose  (intracellular)
   Genes: MetaCyc_GI1Q_101_MONOMER

628. MNXR37953_i, EC 2.4.-.-
   2 H(+) + ADP-L-glycero-beta-D-manno-heptose + Kdo2-lipid A(6-) <=> ADP + heptosyl-Kdo2-lipid A  (intracellular)
   Genes: MetaCyc_GI1Q_101_MONOMER

629. MNXR37961_i, EC 2.4.-.-
   H(+) + ADP + lipid A-core <=> ADP-L-glycero-beta-D-manno-heptose + galactosyl-(glucosyl)3-(heptosyl)3-Kdo2-lipid A-bisphosphate  (intracellular)

630. MNXR63881_i, EC 2.4.1.58
   H(+) + UDP + galactosyl-(glucosyl)3-(heptosyl)3-Kdo2-lipid A-bisphosphate <=> UDP-D-glucose(2-) + galactosyl-(glucosyl)2-(heptosyl)3-Kdo2-lipid A-bisphosphate  (intracellular)
   Genes: MetaCyc_GI1Q_96_MONOMER or MetaCyc_GI1Q_98_MONOMER

631. MNXR63880_i, EC 2.4.1.73
   H(+) + UDP + galactosyl-(glucosyl)2-(heptosyl)3-Kdo2-lipid A-bisphosphate <=> UDP-D-glucose(2-) + galactosyl-glucosyl-(heptosyl)3-Kdo2-lipid A-bisphosphate  (intracellular)
   Genes: MetaCyc_GI1Q_95_MONOMER

632. MNXR61586_i, EC 2.4.1.58
   UDP + D-glucosyllipopolysaccharide <=> a lipopolysaccharide + UDP-D-glucose(2-)  (intracellular)
   Genes: MetaCyc_GI1Q_96_MONOMER or MetaCyc_GI1Q_98_MONOMER

633. MNXR61581_i, EC 2.4.1.44
   H(+) + UDP + a D-galactosyl-lipopolysaccharide <=> a lipopolysaccharide + UDP-alpha-D-galactose  (intracellular)
   Genes: MetaCyc_GI1Q_95_MONOMER

634. MNXR63367_i, EC 2.4.1.11
   a glucosylated glycogenin + UDP <=> a glucosylated glycogenin + UDP-D-glucose(2-)  (intracellular)
   Genes: MetaCyc_GI1Q_314_MONOMER

635. MNXR61899_i, EC 2.4.1.12
   cellulose + UDP <=> cellulose + UDP-D-glucose(2-)  (intracellular)
   Genes: MetaCyc_GI1Q_208_MONOMER or MetaCyc_GI1Q_209_MONOMER

636. MNXR61898_i, EC 2.4.1.29
   GDP(2-) + a 1,4-β-D-glucan <=> cellulose + GDP-D-glucose  (intracellular)
   Genes: MetaCyc_GI1Q_208_MONOMER or MetaCyc_GI1Q_209_MONOMER

637. MNXR49662_i, EC 3.2.1.4
   cellodextrin <=> cellulose + H2O  (intracellular)
   Genes: MetaCyc_GI1Q_67_MONOMER or MetaCyc_GI1Q_655_MONOMER or MetaCyc_GI1Q_845_MONOMER or MetaCyc_GI1Q_1075_MONOMER or MetaCyc_GI1Q_1656_MONOMER or MetaCyc_GI1Q_2083_MONOMER or MetaCyc_GI1Q_2327_MONOMER or MetaCyc_GI1Q_2580_MONOMER or MetaCyc_GI1Q_2775_MONOMER or MetaCyc_GI1Q_3064_MONOMER or MetaCyc_GI1Q_3205_MONOMER or MetaCyc_GI1Q_3564_MONOMER or MetaCyc_GI1Q_4283_MONOMER or MetaCyc_GI1Q_4579_MONOMER or MetaCyc_GI1Q_4738_MONOMER or MetaCyc_GI1Q_4740_MONOMER or MetaCyc_GI1Q_210_MONOMER or MetaCyc_GI1Q_4553_MONOMER

638. UDP-N-acetyl-D-mannosamine:N-acetyl-beta-D-glucosaminyldiphosphoundecaprenol beta-1,4-N-acetylmannosaminyltransferase (MNXR56891_i), EC 2.4.1.187
   H(+) + UDP + N-acetyl-beta-D-mannosaminyl-(1->4)-N-acetyl-D-glucosaminyl undecaprenyl diphosphate <=> N-acetyl-D-glucosaminyldiphospho-ditrans,octacis-undecaprenol + UDP-N-acetyl-alpha-D-mannosamine  (intracellular)
   Genes: MetaCyc_GI1Q_4665_MONOMER

639. MNXR23091_i, EC 1.2.1.-
   2 H2O + L-1-piperideine-6-carboxylate + NAD(+) <=> H(+) + NADH(2-) + L-2-aminoadipate  (intracellular)

640. MNXR37188_i, EC 1.1.1.57
   H(+) + NADH(2-) + keto-D-fructuronate <=> D-mannonate + NAD(+)  (intracellular)
   Genes: MetaCyc_GI1Q_4070_MONOMER

641. MNXR4977_i, EC 1.1.1.58
   H(+) + NADH(2-) + D-tagaturonate <=> D-altronate + NAD(+)  (intracellular)
   Genes: MetaCyc_GI1Q_2339_MONOMER

642. MNXR22914_i, EC 1.1.1.1
   H(+) + NADH(2-) + 3-methylthiopropanal <=> 3-methylthiopropanol + NAD(+)  (intracellular)
   Genes: MetaCyc_GI1Q_809_MONOMER or MetaCyc_GI1Q_1214_MONOMER or MetaCyc_GI1Q_2041_MONOMER or MetaCyc_GI1Q_2043_MONOMER or MetaCyc_GI1Q_2386_MONOMER or MetaCyc_GI1Q_2414_MONOMER or MetaCyc_GI1Q_2583_MONOMER or MetaCyc_GI1Q_3582_MONOMER or MetaCyc_GI1Q_4125_MONOMER or MetaCyc_GI1Q_4353_MONOMER

643. MNXR22552_i, EC 1.1.1.-
   NADH(2-) + CO(2) + D-ribulose 5-phosphate(2-) <=> 6-phosphonatooxy-D-gluconate + NAD(+)  (intracellular)

644. Secondary_alcohol:NAD+ oxidoreductase (MNXR8926_i), EC 1.1.1.1, 1.1.1.-
   H(+) + NADH(2-) + ketone <=> a secondary alcohol + NAD(+)  (intracellular)
   Genes: MetaCyc_GI1Q_809_MONOMER or MetaCyc_GI1Q_1214_MONOMER or MetaCyc_GI1Q_2041_MONOMER or MetaCyc_GI1Q_2043_MONOMER or MetaCyc_GI1Q_2386_MONOMER or MetaCyc_GI1Q_2414_MONOMER or MetaCyc_GI1Q_2583_MONOMER or MetaCyc_GI1Q_3582_MONOMER or MetaCyc_GI1Q_4125_MONOMER or MetaCyc_GI1Q_4353_MONOMER

645. MNXR21100_i, EC 1.1.1.1
   H(+) + NADH(2-) + 3-methoxy-4-hydroxyphenylglycolaldehyde <=> 3-methoxy-4-hydroxyphenylglycol + NAD(+)  (intracellular)
   Genes: MetaCyc_GI1Q_809_MONOMER or MetaCyc_GI1Q_1214_MONOMER or MetaCyc_GI1Q_2041_MONOMER or MetaCyc_GI1Q_2043_MONOMER or MetaCyc_GI1Q_2386_MONOMER or MetaCyc_GI1Q_2414_MONOMER or MetaCyc_GI1Q_2583_MONOMER or MetaCyc_GI1Q_3582_MONOMER or MetaCyc_GI1Q_4125_MONOMER or MetaCyc_GI1Q_4353_MONOMER

646. RXN66-478
   phytol + NAD(+) <=> phytenal: C20H38O + NADH(2-) + H(+)  (intracellular)
   Genes: MetaCyc_GI1Q_809_MONOMER or MetaCyc_GI1Q_1214_MONOMER or MetaCyc_GI1Q_2041_MONOMER or MetaCyc_GI1Q_2043_MONOMER or MetaCyc_GI1Q_2386_MONOMER or MetaCyc_GI1Q_2414_MONOMER or MetaCyc_GI1Q_2583_MONOMER or MetaCyc_GI1Q_3582_MONOMER or MetaCyc_GI1Q_4125_MONOMER or MetaCyc_GI1Q_4353_MONOMER

647. 3-Methylbutanol:NAD(P) oxidoreductase (MNXR16261_i), EC 1.1.1.1, 1.1.1.265
   H(+) + NADH(2-) + 3-methylbutanal <=> isoamylol + NAD(+)  (intracellular)
   Genes: MetaCyc_GI1Q_809_MONOMER or MetaCyc_GI1Q_1214_MONOMER or MetaCyc_GI1Q_2041_MONOMER or MetaCyc_GI1Q_2043_MONOMER or MetaCyc_GI1Q_2386_MONOMER or MetaCyc_GI1Q_2414_MONOMER or MetaCyc_GI1Q_2583_MONOMER or MetaCyc_GI1Q_3582_MONOMER or MetaCyc_GI1Q_4125_MONOMER or MetaCyc_GI1Q_4353_MONOMER

648. MNXR22689_i, EC 1.1.1.1
   H(+) + NADH(2-) + 3-indoleglycolaldehyde <=> NAD(+) + indole-3-glycol  (intracellular)
   Genes: MetaCyc_GI1Q_809_MONOMER or MetaCyc_GI1Q_1214_MONOMER or MetaCyc_GI1Q_2041_MONOMER or MetaCyc_GI1Q_2043_MONOMER or MetaCyc_GI1Q_2386_MONOMER or MetaCyc_GI1Q_2414_MONOMER or MetaCyc_GI1Q_2583_MONOMER or MetaCyc_GI1Q_3582_MONOMER or MetaCyc_GI1Q_4125_MONOMER or MetaCyc_GI1Q_4353_MONOMER

649. MNXR22908_i, EC 1.1.1.1
   H(+) + NADH(2-) + 2-methylbutanal <=> 2-methylbutan-1-ol + NAD(+)  (intracellular)
   Genes: MetaCyc_GI1Q_809_MONOMER or MetaCyc_GI1Q_1214_MONOMER or MetaCyc_GI1Q_2041_MONOMER or MetaCyc_GI1Q_2043_MONOMER or MetaCyc_GI1Q_2386_MONOMER or MetaCyc_GI1Q_2414_MONOMER or MetaCyc_GI1Q_2583_MONOMER or MetaCyc_GI1Q_3582_MONOMER or MetaCyc_GI1Q_4125_MONOMER or MetaCyc_GI1Q_4353_MONOMER

650. RXN0-7024
   (-)-ureidoglycolate + NAD(+) <=> oxalurate + NADH(2-) + H(+)  (intracellular)
   Genes: MetaCyc_GI1Q_3395_MONOMER

651. MNXR21032_i, EC 1.1.1.1
   H(+) + NADH(2-) + (5-hydroxyindol-3-yl)acetaldehyde <=> NAD(+) + 5-hydroxytryptophol  (intracellular)
   Genes: MetaCyc_GI1Q_809_MONOMER or MetaCyc_GI1Q_1214_MONOMER or MetaCyc_GI1Q_2041_MONOMER or MetaCyc_GI1Q_2043_MONOMER or MetaCyc_GI1Q_2386_MONOMER or MetaCyc_GI1Q_2414_MONOMER or MetaCyc_GI1Q_2583_MONOMER or MetaCyc_GI1Q_3582_MONOMER or MetaCyc_GI1Q_4125_MONOMER or MetaCyc_GI1Q_4353_MONOMER

652. RXN-13909
   q-10-formyldihydrofolate: C20H19N7O7 + NADH(2-) + H(+) <=> 10-formyltetrahydrofolate(2-) + NAD(+)  (intracellular)
   Genes: MetaCyc_GI1Q_3353_MONOMER

653. MNXR62026_i, EC 2.1.2.9
   (6S)-5,6,7,8-tetrahydrofolate + N-formylmethionyl-tRNA(fMet) <=> 10-formyltetrahydrofolate(2-) + L-methionyl-tRNA(fMet)  (intracellular)
   Genes: MetaCyc_GI1Q_446_MONOMER

654. MNXR62045_i, EC 1.6.5.3
   5 H(+) + NADH(2-) + L-glutamine residue <=> 4 H(+) + an ubiquinol + NAD(+)  (intracellular)
   Genes: MetaCyc_GI1Q_1069_MONOMER or MetaCyc_GI1Q_1071_MONOMER or MetaCyc_GI1Q_1273_MONOMER or MetaCyc_GI1Q_1275_MONOMER or MetaCyc_GI1Q_1512_MONOMER or MetaCyc_GI1Q_1514_MONOMER or MetaCyc_GI1Q_1520_MONOMER or MetaCyc_GI1Q_1521_MONOMER or MetaCyc_GI1Q_1522_MONOMER or MetaCyc_GI1Q_1523_MONOMER or MetaCyc_GI1Q_1524_MONOMER

655. MNXR63900_i, EC 1.1.5.3
   L-glutamine residue + sn-glycerol 3-phosphate(2-) <=> an ubiquinol + glycerone phosphate  (intracellular)
   Genes: MetaCyc_GI1Q_1551_MONOMER or MetaCyc_GI1Q_1553_MONOMER

656. MNXR63907_i, EC 1.10.3.10
   8 H(+) + 2 H2O + 2 L-glutamine residue <=> 8 H(+) + 2 an ubiquinol + dioxygen  (intracellular)
   Genes: MetaCyc_GI1Q_3480_MONOMER or MetaCyc_GI1Q_3482_MONOMER or MetaCyc_GI1Q_3483_MONOMER

657. MNXR63906_i, EC 1.10.3.-
   4 H(+) + 2 H2O + 2 L-glutamine residue <=> 4 H(+) + 2 an ubiquinol + dioxygen  (intracellular)
   Genes: MetaCyc_GI1Q_2901_MONOMER or MetaCyc_GI1Q_2902_MONOMER or MetaCyc_GI1Q_3203_MONOMER or MetaCyc_GI1Q_3204_MONOMER or MetaCyc_GI1Q_3480_MONOMER

658. MNXR62587_i, EC 1.10.3.10, 1.10.3.11
   5 H(+) + 2 H2O + 2 L-glutamine residue <=> 5 H(+) + 2 an ubiquinol + dioxygen  (intracellular)
   Genes: MetaCyc_GI1Q_2901_MONOMER or MetaCyc_GI1Q_2902_MONOMER or MetaCyc_GI1Q_3203_MONOMER or MetaCyc_GI1Q_3204_MONOMER or MetaCyc_GI1Q_3480_MONOMER

659. MNXR62271_i, EC 1.1.5.5
   ethanol + L-glutamine residue <=> an ubiquinol + acetaldehyde  (intracellular)
   Genes: MetaCyc_GI1Q_809_MONOMER or MetaCyc_GI1Q_1214_MONOMER or MetaCyc_GI1Q_2041_MONOMER or MetaCyc_GI1Q_2043_MONOMER or MetaCyc_GI1Q_2386_MONOMER or MetaCyc_GI1Q_2414_MONOMER or MetaCyc_GI1Q_2583_MONOMER or MetaCyc_GI1Q_3582_MONOMER or MetaCyc_GI1Q_4125_MONOMER or MetaCyc_GI1Q_4353_MONOMER

660. MNXR63940_i, EC 1.7.99.4
   nitrite + H2O + L-glutamine residue <=> an ubiquinol + nitrate  (intracellular)
   Genes: MetaCyc_GI1Q_2397_MONOMER or MetaCyc_GI1Q_2672_MONOMER or MetaCyc_GI1Q_2673_MONOMER or MetaCyc_GI1Q_2390_MONOMER or MetaCyc_GI1Q_2396_MONOMER or MetaCyc_GI1Q_2398_MONOMER or MetaCyc_GI1Q_2399_MONOMER or MetaCyc_GI1Q_2670_MONOMER or MetaCyc_GI1Q_2671_MONOMER or MetaCyc_GI1Q_4558_MONOMER

661. MNXR62049_i, EC 1.9.6.1
   nitrite + ferricytochrome <=> nitrate + ferrocytochrome  (intracellular)
   Genes: MetaCyc_GI1Q_2397_MONOMER or MetaCyc_GI1Q_2672_MONOMER or MetaCyc_GI1Q_2673_MONOMER

662. MNXR1047_i, EC 1.11.1.6
   2 H2O + acetaldehyde <=> hydrogen peroxide + ethanol  (intracellular)
   Genes: MetaCyc_GI1Q_4464_MONOMER or MetaCyc_GI1Q_2085_MONOMER

663. MNXR23435_i, EC 3.1.3.1
   ethanol + phosphate <=> ethyl phosphate(2-) + H2O  (intracellular)
   Genes: MetaCyc_GI1Q_3531_MONOMER

664. MNXR24377_i, EC 1.14.11.33
   CO(2) + adenine + succinate(2-) + acetaldehyde <=> 1-ethyladenine + 2-oxoglutarate + dioxygen  (intracellular)
   Genes: MetaCyc_GI1Q_1576_MONOMER

665. MNXR22082_i, EC 1.14.11.33
   H(+) + CO(2) + a nucleobase within DNA + succinate(2-) + formaldehyde <=> a methylated nucleobase within DNA + 2-oxoglutarate + dioxygen  (intracellular)
   Genes: MetaCyc_GI1Q_1576_MONOMER

666. MNXR24375_i, EC 1.14.11.33
   H(+) + CO(2) + adenine + succinate(2-) + formaldehyde <=> N1-methyladenine + 2-oxoglutarate + dioxygen  (intracellular)
   Genes: MetaCyc_GI1Q_1576_MONOMER

667. MNXR63548_i, EC 1.14.14.9
   H(+) + H2O + (3,4-dihydroxyphenyl)acetate + FAD <=> H(+) + FADH2 + dioxygen + 4-hydroxyphenylacetate  (intracellular)
   Genes: MetaCyc_GI1Q_4047_MONOMER

668. superoxide:superoxide oxidoreductase (MNXR4893_i), EC 1.15.1.1
   2 H(+) + 2 superoxide <=> hydrogen peroxide + dioxygen  (intracellular)
   Genes: MetaCyc_GI1Q_2162_MONOMER

669. MNXR22261_i, EC 1.4.3.19
   H(+) + 2-iminoacetate + hydrogen peroxide <=> glycine + dioxygen  (intracellular)

670. MNXR63160_i, EC 3.4.11.2
   H2O + 4-hydroxy-2-nonenal-[Cys-Gly] conjugate <=> glycine + 4-hydroxy-2-nonenal-[L-Cys] conjugate  (intracellular)
   Genes: MetaCyc_GI1Q_2948_MONOMER

671. MNXR36124_i, EC 3.4.11.2
   S-alkyl-L-cysteine + glycine <=> a [Cys-Gly]-S-conjugate + H2O  (intracellular)
   Genes: MetaCyc_GI1Q_2948_MONOMER

672. MNXR26467_i, EC 1.7.3.3
   H(+) + urate + H2O + dioxygen <=> 5-hydroxyisouric acid + hydrogen peroxide  (intracellular)
   Genes: MetaCyc_GI1Q_3759_MONOMER

673. Phosphoenolpyruvate:glycerone phosphotransferase (MNXR1539_i), EC 2.7.1.121
   pyruvate + glycerone phosphate <=> glycerone + phosphoenolpyruvate  (intracellular)
   Genes: MetaCyc_GI1Q_2704_MONOMER

674. MNXR61613_i, EC 2.7.3.9
   pyruvate + 3'-phospho-L-histidine <=> a [protein]-L-histidine + phosphoenolpyruvate  (intracellular)
   Genes: MetaCyc_GI1Q_1338_MONOMER or MetaCyc_GI1Q_1367_MONOMER or MetaCyc_GI1Q_4459_MONOMER

675. MNXR62005_i, EC 2.7.1.69
   3'-phospho-L-histidine + alpha-lactose <=> lactose 6-phosphate + a [protein]-L-histidine  (intracellular)
   Genes: MetaCyc_GI1Q_20_MONOMER or MetaCyc_GI1Q_590_MONOMER or MetaCyc_GI1Q_597_MONOMER or MetaCyc_GI1Q_808_MONOMER or MetaCyc_GI1Q_1076_MONOMER or MetaCyc_GI1Q_1088_MONOMER or MetaCyc_GI1Q_1326_MONOMER or MetaCyc_GI1Q_1621_MONOMER or MetaCyc_GI1Q_1695_MONOMER or MetaCyc_GI1Q_1997_MONOMER or MetaCyc_GI1Q_2079_MONOMER or MetaCyc_GI1Q_2080_MONOMER or MetaCyc_GI1Q_2199_MONOMER or MetaCyc_GI1Q_2324_MONOMER or MetaCyc_GI1Q_2781_MONOMER or MetaCyc_GI1Q_3255_MONOMER or MetaCyc_GI1Q_4150_MONOMER or MetaCyc_GI1Q_4454_MONOMER or MetaCyc_GI1Q_4457_MONOMER or MetaCyc_GI1Q_4552_MONOMER

676. MNXR61950_i, EC 2.7.1.69
   H2O + a [protein]-L-histidine + D-fructofuranose 1-phosphate(2-) <=> keto-D-fructose + 3'-phospho-L-histidine  (intracellular)
   Genes: MetaCyc_GI1Q_20_MONOMER or MetaCyc_GI1Q_590_MONOMER or MetaCyc_GI1Q_597_MONOMER or MetaCyc_GI1Q_808_MONOMER or MetaCyc_GI1Q_1076_MONOMER or MetaCyc_GI1Q_1088_MONOMER or MetaCyc_GI1Q_1326_MONOMER or MetaCyc_GI1Q_1621_MONOMER or MetaCyc_GI1Q_1695_MONOMER or MetaCyc_GI1Q_1997_MONOMER or MetaCyc_GI1Q_2079_MONOMER or MetaCyc_GI1Q_2080_MONOMER or MetaCyc_GI1Q_2199_MONOMER or MetaCyc_GI1Q_2324_MONOMER or MetaCyc_GI1Q_2781_MONOMER or MetaCyc_GI1Q_3255_MONOMER or MetaCyc_GI1Q_4150_MONOMER or MetaCyc_GI1Q_4454_MONOMER or MetaCyc_GI1Q_4457_MONOMER or MetaCyc_GI1Q_4552_MONOMER

677. MNXR61962_i, EC 5.3.1.5
   D-glucopyranose <=> keto-D-fructose  (intracellular)
   Genes: MetaCyc_GI1Q_162_MONOMER

678. MNXR61610_i, EC 2.7.1.69
   sucrose + 3'-phospho-L-histidine <=> a [protein]-L-histidine + sugar phosphate  (intracellular)
   Genes: MetaCyc_GI1Q_20_MONOMER or MetaCyc_GI1Q_590_MONOMER or MetaCyc_GI1Q_597_MONOMER or MetaCyc_GI1Q_808_MONOMER or MetaCyc_GI1Q_1076_MONOMER or MetaCyc_GI1Q_1088_MONOMER or MetaCyc_GI1Q_1326_MONOMER or MetaCyc_GI1Q_1621_MONOMER or MetaCyc_GI1Q_1695_MONOMER or MetaCyc_GI1Q_1997_MONOMER or MetaCyc_GI1Q_2079_MONOMER or MetaCyc_GI1Q_2080_MONOMER or MetaCyc_GI1Q_2199_MONOMER or MetaCyc_GI1Q_2324_MONOMER or MetaCyc_GI1Q_2781_MONOMER or MetaCyc_GI1Q_3255_MONOMER or MetaCyc_GI1Q_4150_MONOMER or MetaCyc_GI1Q_4454_MONOMER or MetaCyc_GI1Q_4457_MONOMER or MetaCyc_GI1Q_4552_MONOMER

679. MNXR55516_i, EC 1.1.5.3, 1.1.99.5
   Ubiquinone-8 + sn-glycerol 3-phosphate(2-) <=> ubiquinol-8 + glycerone phosphate  (intracellular)
   Genes: MetaCyc_GI1Q_1551_MONOMER or MetaCyc_GI1Q_1553_MONOMER or MetaCyc_GI1Q_320_MONOMER or MetaCyc_GI1Q_1552_MONOMER

680. MNXR49865_i, EC 1.1.5.3
   glycerone phosphate + an electron-transfer-related quinol <=> an electron-transfer-related quinone + sn-glycerol 3-phosphate(2-)  (intracellular)
   Genes: MetaCyc_GI1Q_1551_MONOMER or MetaCyc_GI1Q_1553_MONOMER or MetaCyc_GI1Q_320_MONOMER or MetaCyc_GI1Q_1552_MONOMER

681. MNXR49244_i, EC 1.1.5.-
   pyruvate + an electron-transfer-related quinol <=> an electron-transfer-related quinone + (R)-lactate  (intracellular)
   Genes: MetaCyc_GI1Q_1655_MONOMER

682. RXN-13805
   hexadecanedioyl-CoA: C37H60N7O19P3S + sn-glycerol 3-phosphate(2-) <=> CoA + 1-C16:0-DCA-2-LPA: C19H35O9P  (intracellular)
   Genes: MetaCyc_GI1Q_4362_MONOMER

683. MNXR62064_i, EC 2.7.8.20
   an MDO-6-(glycerophospho)-D-glucose + 1,2-diacyl-sn-glycerol <=> an MDO-O-glucose + sn-glycerol 3-phosphate(2-)  (intracellular)
   Genes: MetaCyc_GI1Q_4032_MONOMER

684. MNXR63856_i
   sn-glycerol 1-phosphate(2-) + a diacylglycerol prolipoprotein <=> a prolipoprotein + sn-glycerol 3-phosphate(2-)  (intracellular)
   Genes: MetaCyc_GI1Q_929_MONOMER

685. MNXR61799_i, EC 3.4.23.36
   a prolipoprotein + H2O <=> a cleaved lipoprotein signal peptide + lipoprotein  (intracellular)
   Genes: MetaCyc_GI1Q_3961_MONOMER

686. GTP 7,8-8,9-dihydrolase (MNXR2834_i), EC 3.5.4.16
   H2O + GTP <=> H(+) + formate + 7,8-dihydroneopterin 3'-triphosphate(4-)  (intracellular)
   Genes: MetaCyc_GI1Q_1635_MONOMER

687. Formyl-L-methionyl peptide amidohydrolase (MNXR7342_i), EC 3.5.1.88
   H2O + formyl-L-methionyl peptide <=> H(+) + formate + methionyl peptide  (intracellular)
   Genes: MetaCyc_GI1Q_447_MONOMER

688. Cyanate aminohydrolase (MNXR1328_i), EC 4.2.1.104
   H(+) + 2 CO(2) + NH4(+) <=> 3 H(+) + isocyanic acid + bicarbonate  (intracellular)
   Genes: MetaCyc_GI1Q_3568_MONOMER

689. R03758 (MNXR731_i), EC 1.1.1.103
   2 H(+) + L-2-amino-3-oxobutanoate <=> ammonioacetone + CO(2)  (intracellular)

690. MNXR24226_i
   H(+) + NH4(+) <=> NH4(+)  (intracellular)

691. 2,3-diaminopropanoate ammonia-lyase (adding water; pyruvate-forming) (MNXR1428_i), EC 4.3.1.15
   H(+) + 3-amino-L-alanine + H2O <=> 2 NH4(+) + pyruvate  (intracellular)
   Genes: MetaCyc_GI1Q_876_MONOMER

692. MNXR21397_i, EC 6.3.1.-
   H(+) + diphosphate(3-) + N-acetylmuramoyl-L-alanyl-D-isoglutaminyl-N-(β-D-asparaginyl)-L-lysyl-D-alanyl-D-alanine-diphosphoundecaprenyl-N-acetylglucosamine + AMP <=> N-acetylmuramoyl-L-alanyl-D-isoglutaminyl-N-(β-D-asparatyl)-L-lysyl-D-alanyl-D-alanine-diphosphoundecaprenyl-N-acetylglucosamine + NH4(+) + ATP  (intracellular)
   Genes: MetaCyc_GI1Q_3260_MONOMER

693. MNXR61854_i, EC 4.1.3.3
   pyruvate + N-acetyl-alpha-D-mannosamine <=> N-acetylneuraminate  (intracellular)
   Genes: MetaCyc_GI1Q_508_MONOMER

694. MNXR63715_i, EC 2.5.1.39
   4-hydroxybenzoate + all-trans-Heptaprenyl diphosphate <=> diphosphate(3-) + 3-heptaprenyl-4-hydroxybenzoate  (intracellular)
   Genes: MetaCyc_GI1Q_4363_MONOMER

695. MNXR56197_i, EC 2.5.1.39
   H(+) + diphosphate(3-) + 3-decaprenyl-4-hydroxybenzoate <=> 4-hydroxybenzoate + all-trans-decaprenyl diphosphate  (intracellular)
   Genes: MetaCyc_GI1Q_4363_MONOMER

696. MNXR21421_i, EC 2.5.1.39
   4-hydroxybenzoate + a polyisoprenyl diphosphate <=> diphosphate(3-) + a 4-hydroxy-3-polyprenylbenzoate  (intracellular)
   Genes: MetaCyc_GI1Q_4363_MONOMER

697. ATP:2,3-dihydroxybenzoate adenylyltransferase (MNXR1543_i), EC 2.7.7.58
   H(+) + ATP + 2,3-dihydroxybenzoate <=> diphosphate(3-) + 2,3-dihydroxybenzoyl 5'-adenylate(1-)  (intracellular)
   Genes: MetaCyc_GI1Q_3335_MONOMER

698. MNXR21147_i
   AMP + 2,3-dihydroxybenzoate-VibB <=> 2,3-dihydroxybenzoyl 5'-adenylate(1-) + a VibB aryl-carrier protein  (intracellular)

699. MNXR21145_i
   2 H2O + dihydroxyphenyl-5-methyloxazoline-VibF + a VibB aryl-carrier protein <=> L-threonine zwitterion + 2,3-dihydroxybenzoate-VibB + a NRPS VibF  (intracellular)

700. MNXR21146_i
   bis(3-azaniumylpropyl)azanium + 2,3-dihydroxybenzoate-VibB <=> norspermidine-2,3-dihydroxybenzoate + H2O + a VibB aryl-carrier protein  (intracellular)

701. MNXR21148_i
   norspermidine-2,3-dihydroxybenzoate + dihydroxyphenyl-5-methyloxazoline-VibF <=> dihydroxyphenyl-5-methyloxazoline-norspermidine-2,3-dihydroxybenzoate + a NRPS VibF  (intracellular)

702. MNXR21149_i
   vibriobactin + a NRPS VibF <=> dihydroxyphenyl-5-methyloxazoline-norspermidine-2,3-dihydroxybenzoate + dihydroxyphenyl-5-methyloxazoline-VibF  (intracellular)

703. MNXR21892_i, EC 6.5.1.-
   diphosphate(3-) + AMP + a 2'-phospho-[ligated tRNA] <=> a 5' half-tRNA molecule with a 2',3' cyclic phosphate on its 3' end + ATP + a 3' half-tRNA molecule with a hydroxyl on its 5' end  (intracellular)
   Genes: MetaCyc_GI1Q_3282_MONOMER

704. MNXR24190_i, EC 6.5.1.-
   a 3' half-tRNA molecule with a hydroxyl on its 5' end <=> a ligated tRNA  (intracellular)
   Genes: MetaCyc_GI1Q_3844_MONOMER

705. MNXR61616_i, EC 2.7.7.61
   2 H(+) + a citrate lyase apo-[acyl-carrier protein] + 2'-(5''-triphosphoribosyl)-3'-dephospho-CoA <=> diphosphate(3-) + a citrate lyase holo-[acyl-carrier protein]  (intracellular)
   Genes: MetaCyc_GI1Q_3315_MONOMER

706. MNXR20224_i, EC 6.2.1.22
   acetate + ATP + a [citrate-lyase] (thiol form) <=> diphosphate(3-) + AMP + a [citrate-lyase] (acetyl form)  (intracellular)
   Genes: MetaCyc_GI1Q_3311_MONOMER

707. MNXR19391_i, EC 2.3.1.49
   S-acetylphosphopantotheine(2-) + a [citrate-lyase] (thiol form) <=> D-pantetheine 4'-phosphate + a [citrate-lyase] (acetyl form)  (intracellular)

708. MNXR20227_i, EC 3.1.2.16
   6 H2O + a [citrate-lyase] (acetyl form) <=> 6 acetate + a [citrate-lyase] (thiol form)  (intracellular)

709. MNXR61935_i, EC 3.1.1.6
   H2O + 13-sophorosyloxydocosanoate 6',6''-diacetate <=> H(+) + acetate + 13-[O(2')-β-D-glucopyranosyl-β-D-glucopyranosyloxy]docosanoate O(6'')-acetate  (intracellular)
   Genes: MetaCyc_GI1Q_3436_MONOMER

710. MNXR61934_i, EC 3.1.1.6
   H2O + 13-[O(2')-β-D-glucopyranosyl-β-D-glucopyranosyloxy]docosanoate O(6'')-acetate <=> H(+) + acetate + 13-[O(2')-β-D-glucopyranosyl-β-D-glucopyranosyloxy]docosanoate  (intracellular)
   Genes: MetaCyc_GI1Q_3436_MONOMER

711. RXN-13889
   a sophorosyloxyfatty acid 6',6''-diacetate: + H2O <=> a sophorosyloxyfatty acid O(6'')-acetate: + acetate + H(+)  (intracellular)
   Genes: MetaCyc_GI1Q_3436_MONOMER

712. RXN-13890
   a sophorosyloxyfatty acid O(6'')-acetate: + H2O <=> a sophorosyloxyfatty acid: + acetate + H(+)  (intracellular)
   Genes: MetaCyc_GI1Q_3436_MONOMER

713. MNXR20229_i, EC 2.8.3.10
   citrate + a [citrate-lyase] (acetyl form) <=> a [citrate-lyase] (citryl form) + acetate  (intracellular)
   Genes: MetaCyc_GI1Q_3312_MONOMER or MetaCyc_GI1Q_3314_MONOMER

714. MNXR20228_i, EC 4.1.3.34
   oxaloacetate + a [citrate-lyase] (acetyl form) <=> a [citrate-lyase] (citryl form)  (intracellular)
   Genes: MetaCyc_GI1Q_3312_MONOMER or MetaCyc_GI1Q_3313_MONOMER

715. MNXR24313_i, EC 3.1.26.12
   a polycistronic tRNA precursor <=> a tRNA precursor with a 5' extension and a short 3' extension + a polycistronic tRNA precursor  (intracellular)
   Genes: MetaCyc_GI1Q_219_MONOMER or MetaCyc_GI1Q_2166_MONOMER

716. MNXR24306_i, EC 3.1.26.12
   a polycistronic tRNA precursor <=> a polycistronic tRNA precursor + a tRNA precursor with a 5' extension and a long 3' trailer  (intracellular)
   Genes: MetaCyc_GI1Q_219_MONOMER or MetaCyc_GI1Q_2166_MONOMER

717. MNXR9881_i, EC 3.6.1.5
   2 H2O + CTP(3-) <=> H(+) + 2 H(+) + CMP + 2 phosphate  (intracellular)

718. ATP:3'-dephospho-CoA 5-triphosphoribosyltransferase (MNXR55961_i), EC 2.7.8.25
   adenine + 2'-(5''-triphosphoribosyl)-3'-dephospho-CoA <=> ATP + 3'-dephospho-CoA(2-)  (intracellular)
   Genes: MetaCyc_GI1Q_3316_MONOMER

719. RXN-14029
   a purine 2'-deoxyribonucleoside: + phosphate <=> purine nucleobase + 2-deoxy-alpha-D-ribose 1-phosphate(2-)  (intracellular)
   Genes: MetaCyc_GI1Q_4005_MONOMER

720. MNXR37237_i, EC 2.4.2.1
   purine ribonucleoside + phosphate <=> alpha-D-ribose 1-phosphate(2-) + purine nucleobase  (intracellular)
   Genes: MetaCyc_GI1Q_4005_MONOMER

721. MNXR22393_i
   3 H(+) + L-threonate + oxalate(2-) <=> hydrogen peroxide + dehydroascorbate (bicyclic form)  (intracellular)

722. MNXR22392_i
   H(+) + H2O + L-dehydroascorbate <=> dehydroascorbate (bicyclic form)  (intracellular)

723. MNXR22391_i
   H(+) + 2,3-diketogulonate <=> dehydroascorbate (bicyclic form)  (intracellular)

724. MNXR22397_i
   3 H(+) + cyclic-2,3-O-oxalyl-L-threonate <=> dehydroascorbate (bicyclic form)  (intracellular)

725. MNXR62024_i, EC 1.3.8.-
   H(+) + isobutyryl-CoA + FAD <=> H(+) + FADH2 + methylacrylyl-CoA  (intracellular)

726. MNXR62029_i, EC 4.2.1.17
   H2O + methylacrylyl-CoA <=> 3-hydroxy-2-methylpropanoyl-CoA(4-)  (intracellular)
   Genes: MetaCyc_GI1Q_827_MONOMER or MetaCyc_GI1Q_2464_MONOMER or MetaCyc_GI1Q_3951_MONOMER

727. 3-Hydroxy-2-methylpropanoyl-CoA hydrolase (MNXR5724_i), EC 3.1.2.4
   H(+) + CoA + 3-hydroxy-2-isobutyrate <=> 3-hydroxy-2-methylpropanoyl-CoA(4-) + H2O  (intracellular)
   Genes: MetaCyc_GI1Q_3951_MONOMER

728. MNXR22800_i
   2 a biotinylated [BCCP monomer] <=> a biotinylated [BCCP dimer]  (intracellular)

729. MNXR61478_i, EC 2.3.3.5
   H2O + oxaloacetate + propanoyl-CoA <=> H(+) + CoA + (2S,3S)-2-methylcitrate(3-)  (intracellular)
   Genes: MetaCyc_GI1Q_3575_MONOMER

730. MNXR33677_i, EC 4.2.1.79
   (Z)-but-2-ene-1,2,3-tricarboxylate + H2O <=> (2S,3S)-2-methylcitrate(3-)  (intracellular)
   Genes: MetaCyc_GI1Q_3574_MONOMER

731. MNXR61965_i, EC 5.3.1.12
   keto-D-fructuronate <=> D-glucuronate  (intracellular)
   Genes: MetaCyc_GI1Q_639_MONOMER

732. Acyl-CoA hydrolase (MNXR10704_i), EC 3.1.2.18, 3.1.2.19, 3.1.2.20
   H2O + acyl-CoA <=> H(+) + CoA + fatty acid anion  (intracellular)
   Genes: MetaCyc_GI1Q_3460_MONOMER

733. MNXR444_i, EC 4.2.1.3
   H2O + cis-aconitate(3-) <=> D-threo-isocitrate(3-)  (intracellular)

734. RXN-14047
   citrate <=> D-threo-isocitrate(3-)  (intracellular)
   Genes: MetaCyc_GI1Q_2621_MONOMER or MetaCyc_GI1Q_3873_MONOMER

735. MNXR57496_i, EC 1.11.1.11
   H(+) + ascorbate + L-dehydroascorbate <=> 2 Ascorbate radical  (intracellular)

736. MNXR56782_i, EC 1.11.1.11
   2 H2O + 2 Ascorbate radical <=> 2 H(+) + 2 ascorbate + hydrogen peroxide  (intracellular)

737. MNXR22154_i, EC 1.11.1.11
   H(+) + 2 ascorbate + hydrogen peroxide <=> ascorbate + 2 H2O + L-dehydroascorbate  (intracellular)

738. citrate hydroxymutase (MNXR30608_i), EC 4.2.1.3
   isocitrate(3-) <=> citrate  (intracellular)
   Genes: EKO11_2575 or EKO11_3115 or EKO11_3798

739. 3-isopropylmalate dehydratase (MNXR6217_i), EC 4.2.1.33
   (2S)-2-isopropylmalate(2-) <=> (2R,3S)-3-isopropylmalate(2-)  (intracellular)
   Genes: EKO11_3841 or EKO11_3842 or MetaCyc_GI1Q_3916_MONOMER or MetaCyc_GI1Q_3917_MONOMER

740. beta-Lactamhydrolase (MNXR37040_i), EC 3.5.2.6
   beta-lactam + H2O <=> a substituted β-amino acid  (intracellular)
   Genes: MetaCyc_GI1Q_1325_MONOMER or MetaCyc_GI1Q_3539_MONOMER or MetaCyc_GI1Q_4245_MONOMER or MetaCyc_GI1Q_3096_MONOMER or MetaCyc_GI1Q_3298_MONOMER

741. MNXR55552_i, EC 2.7.6.5
   H(+) + guanosine 3',5'-bis(diphosphate) + AMP <=> ATP + GDP(2-)  (intracellular)
   Genes: MetaCyc_GI1Q_1000_MONOMER

742. MNXR63988_i, EC 1.17.4.-
   H2O + dGDP + an oxidized NrdH glutaredoxin-like protein <=> GDP(2-) + a reduced NrdH glutaredoxin-like protein  (intracellular)

743. MNXR63987_i, EC 1.17.4.-
   H2O + dADP + an oxidized NrdH glutaredoxin-like protein <=> ADP + a reduced NrdH glutaredoxin-like protein  (intracellular)

744. MNXR62119_i, EC 1.17.4.-
   CDP + an oxidized NrdH glutaredoxin-like protein <=> H2O + dCDP + a reduced NrdH glutaredoxin-like protein  (intracellular)

745. MNXR63986_i, EC 1.17.4.-
   UDP + a reduced NrdH glutaredoxin-like protein <=> H2O + dUDP + an oxidized NrdH glutaredoxin-like protein  (intracellular)

746. MNXR20373_i, EC 2.7.1.6
   H(+) + alpha-D-galactose 1-phosphate(2-) + ADP <=> ATP + alpha-D-galactose  (intracellular)
   Genes: MetaCyc_GI1Q_3179_MONOMER

747. MNXR8754_i, EC 5.1.3.3, 5.1.3.-
   beta-D-galactose <=> alpha-D-galactose  (intracellular)
   Genes: MetaCyc_GI1Q_1215_MONOMER or MetaCyc_GI1Q_2037_MONOMER or MetaCyc_GI1Q_4084_MONOMER or MetaCyc_GI1Q_4578_MONOMER or MetaCyc_GI1Q_3180_MONOMER

748. MNXR63859_i, EC 3.1.11.5
   double-stranded DNA <=> a 5'-phosphooligonucleotide  (intracellular)
   Genes: MetaCyc_GI1Q_935_MONOMER or MetaCyc_GI1Q_937_MONOMER or MetaCyc_GI1Q_938_MONOMER

749. MNXR61645_i, EC 3.1.21.1
   double-stranded DNA <=> a 5' phosphodinucleotide + a 5'-phosphooligonucleotide  (intracellular)
   Genes: MetaCyc_GI1Q_797_MONOMER

750. MNXR61929_i, EC 4.1.99.3
   cyclobutadipyrimidine <=> DNA-Adjacent-Pyrimidines  (intracellular)
   Genes: MetaCyc_GI1Q_3228_MONOMER

751. MNXR20792_i
   (S)-4,5-dihydroxypentane-2,3-dione <=> (2S,4S)-2-methyl-2,4-dihydroxydihydrofuran-3-one  (intracellular)

752. MNXR20794_i
   H2O + (2S,4S)-2-methyl-2,4-dihydroxydihydrofuran-3-one <=> (2S,4S)-2-methyl-2,3,3,4-tetrahydroxytetrahydrofuran  (intracellular)

753. MNXR58022_i, EC 3.1.3.25
   H2O + 1D-myo-inositol 6-phosphate(2-) <=> myo-inositol + phosphate  (intracellular)
   Genes: MetaCyc_GI1Q_4158_MONOMER